# De Novo Triacylglycerol Biosynthesis TG(i-20:0/19:0/i-13:0) (SMP0103835, PW104875)

Organism: Mus musculus
Category: Metabolite Pathway / Metabolic
Propagated by homology from SMP0040088

## Description
A triglyceride (TG, triacylglycerol, TAG, or triacylglyceride) is an ester derived from glycerol and three fatty acids. Triglycerides are the main constituents of body fat in humans and other animals, as well as vegetable fat. They are also present in the blood to enable the bidirectional transference of adipose fat and blood glucose from the liver, and are a major component of human skin oils (Wikipedia). De novo biosynthesis of triglycerides is also known as the phosphatidic acid pathway, and it is mainly associated with the liver and adipose tissue. All membrane-localized enzymes are coloured dark green in the image. First, dihydroxyacetone phosphate (or glycerone phosphate) from glycolysis is used by the cytosolic enzyme glycerol-3-phosphate dehydrogenase [NAD(+)] to synthesize sn-glycerol 3-phosphate. Second, the mitochondrial outer membrane enzyme glycerol-3-phosphate acyltransferase esterifies an acyl-group to the sn-1 position of sn-glycerol 3-phosphate to form 1-acyl-sn-glycerol 3-phosphate (lysophosphatidic acid or LPA). The next three steps are localized to the endoplasmic reticulum membrane. The enzyme 1-acyl-sn-glycerol-3-phosphate acyltransferase converts LPA into phosphatidic acid (1,2-diacyl-sn-glycerol 3-phosphate) by esterifying an acyl-group to the sn-2 position of the glycerol backbone. Next, magnesium-dependent phosphatidate phosphatase catalyzes the conversion of phosphatidic acid into diacylglycerol. Last, the enzyme diacylglycerol O-acyltransferase synthesizes triacylglycerol from diacylglycerol and a fatty acyl-CoA.

## Reactions
1. NADH + Dihydroxyacetone phosphate + Hydrogen Ion => NAD + Glycerol 3-phosphate; enzyme: Glycerol-3-phosphate dehydrogenase [NAD(+)], cytoplasmic (Gpd1)
2. Isoeicosanoyl-CoA + Glycerol 3-phosphate => Coenzyme A + LPA(i-20:0/0:0); enzyme: Glycerol-3-phosphate acyltransferase 1, mitochondrial (Gpam)
3. Transport: LPA(i-20:0/0:0) [Mitochondrial Outer Membrane] => LPA(i-20:0/0:0) [Endoplasmic Reticulum Membrane]
4. LPA(i-20:0/0:0) + Nonadecanoyl-CoA => Coenzyme A + PA(i-20:0/19:0); enzyme: 1-acyl-sn-glycerol-3-phosphate acyltransferase beta (Agpat2)
5. PA(i-20:0/19:0) + Water => DG(i-20:0/19:0/0:0) + Phosphate; enzyme: Phosphatidate phosphatase LPIN1 (Lpin1)
6. DG(i-20:0/19:0/0:0) + Isotridecanoyl-CoA => Coenzyme A + TG(i-20:0/19:0/i-13:0); enzyme: Diacylglycerol O-acyltransferase 1 (Dgat1)

## Linked pathways
Glycolysis via Dihydroxyacetone phosphate

## Proteins
Diacylglycerol O-acyltransferase 1 (Dgat1, Q9Z2A7); Glycerol-3-phosphate acyltransferase 1, mitochondrial (Gpam, Q61586); Phosphatidate phosphatase LPIN1 (Lpin1, Q91ZP3); 1-acyl-sn-glycerol-3-phosphate acyltransferase beta (Agpat2, Q8K3K7); Glycerol-3-phosphate dehydrogenase [NAD(+)], cytoplasmic (Gpd1, P13707)

## Metabolites
Coenzyme A; DG(i-20:0/19:0/0:0); Dihydroxyacetone phosphate; Glycerol 3-phosphate; Hydrogen Ion; Isoeicosanoyl-CoA; Isotridecanoyl-CoA; LPA(i-20:0/0:0); NAD; NADH; Nonadecanoyl-CoA; PA(i-20:0/19:0); Phosphate; TG(i-20:0/19:0/i-13:0); Water

## References
PMID 8944226, PMID 3027100, PMID 3755721, PMID 3015943, PMID 11792863, PMID 11138012, PMID 16141072